Reactions with no subsystem in Streptomyces scabies (strain 87.22) (part 5 of 7)
Subsystem of Path2Models BMID000000140210, a genome-scale metabolic model of Streptomyces scabies (strain 87.22). It holds 846 reactions and 815 genes.

- CoA + 2-methylacetoacetyl-CoA(4-) <=> acetyl-CoA(4-) + propanoyl-CoA in the intracellular. MNXR62028_i (EC 2.3.1.9), encoded by MetaCyc_GJ76_1990_MONOMER or MetaCyc_GJ76_2740_MONOMER or MetaCyc_GJ76_6393_MONOMER.
- H2O + 3-[(3aS,4S,5R,7aS)-5-hydroxy-7a-methyl-1-oxo-octahydro-1H-inden-4-yl]-3-oxopropanoyl-CoA <=> H(+) + 3-[(3aS,4S,5R,7aS)-5-hydroxy-7a-methyl-1-oxo-octahydro-1H-indene-4-carboxylate + acetyl-CoA(4-) in the intracellular. MNXR22346_i (EC 3.1.2.-), no gene assigned.
- D-alanine zwitterion + UDP-N-acetylmuramoyl-L-alanyl-D-glutamyl-meso-2,6-diaminoheptanedioate-D-alanine(4-) <=> UDP-N-acetylmuramoyl-L-alanyl-D-glutamyl-6-carboxy-L-lysyl-D-alanyl-D-alanine + H2O in the intracellular. UDP-N-acetylmuramoyl-L-alanyl-D-glutamyl-6-carboxy-L-lysyl-D-alanyl-D-alanine carboxypeptidase (EC 3.4.17.8), encoded by MetaCyc_GJ76_608_MONOMER or MetaCyc_GJ76_3440_MONOMER or MetaCyc_GJ76_4386_MONOMER or MetaCyc_GJ76_5099_MONOMER or MetaCyc_GJ76_8187_MONOMER.
- UDP-N-acetylmuramoyl-L-alanyl-D-glutamyl-6-carboxy-L-lysyl-D-alanyl-D-alanine + trans,octacis-decaprenyl phosphate <=> N-acetylmuramoyl-pentapeptide-diphospho-decaprenol + UMP(2-) in the intracellular. MNXR62269_i (EC 2.7.8.-), encoded by MetaCyc_GJ76_6654_MONOMER or MetaCyc_GJ76_8399_MONOMER.
- H(+) + N-acetylglucosamine--N-acetylmuramyl-(pentapeptide) pyrophosphoryl-decaprenol + UDP <=> N-acetylmuramoyl-pentapeptide-diphospho-decaprenol + UDP-N-acetyl-alpha-D-glucosamine(2-) in the intracellular. MNXR62270_i (EC 2.4.1.227), encoded by MetaCyc_GJ76_6657_MONOMER.
- UDP-N-acetyl-alpha-D-glucosamine(2-) <=> UDP-N-acetyl-D-galactosamine in the intracellular. MNXR5195_i (EC 5.1.3.7), encoded by MetaCyc_GJ76_1242_MONOMER.
- H(+) + N-acetylmuramoyl-L-alanyl-D-glutamyl-L-lysyl-D-alanine-diphosphoundecaprenyl-N-acetylglucosamine + UDP <=> N-acetylmuramoyl-L-alanyl-γ-D-glutamyl-L-lysyl- D-alanyl-diphosphoundecaprenol + UDP-N-acetyl-alpha-D-glucosamine(2-) in the intracellular. MNXR62354_i (EC 2.4.1.227), no gene assigned.
- ditrans,octacis-undecaprenyl phosphate + UDP-N-acetylmuramoyl-L-alanyl-γ-D-glutamyl-L-lysyl-D-alanine <=> N-acetylmuramoyl-L-alanyl-γ-D-glutamyl-L-lysyl- D-alanyl-diphosphoundecaprenol + UMP(2-) in the intracellular. MNXR37391_i (EC 2.7.8.13), encoded by MetaCyc_GJ76_6654_MONOMER or MetaCyc_GJ76_8399_MONOMER.
- H(+) + 2 H(+) + UMP(2-) + 2 phosphate <=> UTP (3-) + 2 H2O in the intracellular. MNXR14429_i (EC 3.1.3.2, 3.6.1.29, 3.6.1.5), no gene assigned.
- diphosphate(3-) + a uridylylated PII protein <=> a PII protein + UTP (3-) in the intracellular. MNXR24870_i (EC 2.7.7.59), encoded by MetaCyc_GJ76_2516_MONOMER.
- UMP(2-) + H2O <=> uridine + phosphate in the intracellular. RXN-14025, encoded by MetaCyc_GJ76_4831_MONOMER or MetaCyc_GJ76_6738_MONOMER or MetaCyc_GJ76_8620_MONOMER.
- UDP-N-acetylmuramoyl-L-alanyl-gamma-D-glutamyl-L-lysyl-D-alanyl-D-alanine(3-) + ditrans,octacis-undecaprenyl phosphate <=> undecaprenyldiphosphonato-N-acetylmuramoyl-L-alanyl-D-gamma-glutamyl-L-lysyl-D-alanyl-D-alanine + UMP(2-) in the intracellular. MNXR36198_i (EC 2.7.8.13), encoded by MetaCyc_GJ76_6654_MONOMER or MetaCyc_GJ76_8399_MONOMER.
- H(+) + a peptidoglycan with D,D cross-link (S. aureus) + 4 D-alanine zwitterion + Undecaprenyl diphosphate <=> 2 a peptidoglycan dimer (S. aureus) + 3 H2O in the intracellular. MNXR62278_i (EC 3.4.16.4), encoded by MetaCyc_GJ76_3440_MONOMER or MetaCyc_GJ76_4386_MONOMER or MetaCyc_GJ76_5099_MONOMER or MetaCyc_GJ76_8187_MONOMER.
- a peptidoglycan dimer (meso-diaminopimelate containing) + 2 H2O <=> a peptidoglycan with D,D cross-links (meso-diaminopimelate containing) + 2 D-alanine zwitterion + Undecaprenyl diphosphate in the intracellular. MNXR62348_i (EC 3.4.16.4), encoded by MetaCyc_GJ76_3440_MONOMER or MetaCyc_GJ76_4386_MONOMER or MetaCyc_GJ76_5099_MONOMER or MetaCyc_GJ76_8187_MONOMER.
- H(+) + a peptidoglycan with D,D cross-link (E. faecium) + 4 D-alanine zwitterion + Undecaprenyl diphosphate <=> 2 a peptidoglycan dimer (E. faeciums) + 3 H2O in the intracellular. MNXR62358_i (EC 3.4.16.4), encoded by MetaCyc_GJ76_3440_MONOMER or MetaCyc_GJ76_4386_MONOMER or MetaCyc_GJ76_5099_MONOMER or MetaCyc_GJ76_8187_MONOMER.
- D-alanine zwitterion + a N-acetylglucosamine--N-acetylmuramyl-(tetrapeptide) pyrophosphoryl-undecaprenol <=> a lipid II + H2O in the intracellular. MNXR19851_i (EC 3.4.16.4), encoded by MetaCyc_GJ76_3440_MONOMER or MetaCyc_GJ76_4386_MONOMER or MetaCyc_GJ76_5099_MONOMER or MetaCyc_GJ76_8187_MONOMER.
- D-alanine zwitterion + UDP-N-acetylmuramoyl-L-alanyl-γ-D-glutamyl-L-lysyl-D-alanine <=> UDP-N-acetylmuramoyl-L-alanyl-gamma-D-glutamyl-L-lysyl-D-alanyl-D-alanine(3-) + H2O in the intracellular. MNXR35070_i (EC 3.4.17.14), encoded by MetaCyc_GJ76_3440_MONOMER or MetaCyc_GJ76_4386_MONOMER or MetaCyc_GJ76_5099_MONOMER or MetaCyc_GJ76_8187_MONOMER.
- H(+) + UDP-N-acetylmuramoyl-L-alanyl-gamma-D-glutamyl-L-lysyl-D-alanyl-D-alanine(3-) + ADP + phosphate <=> ATP + D-alanyl-D-alanine + UDP-N-acetylmuramoyl-L-alanyl-D-gamma-glutamyl-L-lysine(3-) in the intracellular. MNXR26369_i (EC 6.3.2.10), encoded by MetaCyc_GJ76_6653_MONOMER.
- H(+) + a peptidoglycan tetramer with L,D cross-links (L-lys-D-Asn-L-Lys) + 4 D-alanine zwitterion + Undecaprenyl diphosphate <=> 2 a peptidoglycan dimer (tetrapeptide) + 3 H2O in the intracellular. MNXR62356_i (EC 3.4.16.-), no gene assigned.
- 4 H2O + 2 a peptidoglycan dimer (mycobacteria) <=> H(+) + a peptidoglycan with D,D cross-links (mycobacteria) + 4 D-alanine zwitterion + ω, mono-trans,octa-cis-decaprenyl diphosphate in the intracellular. MNXR21182_i, encoded by MetaCyc_GJ76_4018_MONOMER.
- H(+) + ω, mono-trans,octa-cis-decaprenyl diphosphate + a peptidoglycan dimer (mycobacteria) <=> 2 N-acetylglucosamine--N-acetylmuramyl-(pentapeptide) pyrophosphoryl-decaprenol in the intracellular. MNXR21372_i (EC 2.4.1.-), encoded by MetaCyc_GJ76_4018_MONOMER.
- 4 H2O + 2 a peptidoglycan dimer (mycobacteria) <=> H(+) + a peptidoglycan with L,D cross-links (mycobacteria) + 4 D-alanine zwitterion + ω, mono-trans,octa-cis-decaprenyl diphosphate in the intracellular. MNXR21181_i, no gene assigned.
- undecaprenyldiphosphonato-N-acetyl-(N-acetylglucosaminyl)muramoyl-L-alanyl-gamma-D-glutamyl-L-lysyl-D-alanyl-D-alanine + peptidoglycan <=> peptidoglycan + Undecaprenyl diphosphate in the intracellular. MNXR61525_i (EC 2.4.1.129), no gene assigned.
- H2O + peptidoglycan <=> N-acetylmuramate + a peptide in the intracellular. MNXR61806_i (EC 3.4.24.32, 3.5.1.28), encoded by MetaCyc_GJ76_6557_MONOMER.
- protein polypeptide chain <=> a peptide in the intracellular. MNXR61742_i (EC 3.4.11.15, 3.4.11.20, 3.4.11.21, 3.4.11.3, 3.4.11.6, 3.4.18.1, 3.4.21.-, 3.4.21.1, 3.4.21.10, 3.4.21.100, 3.4.21.102, 3.4.21.103, 3.4.21.106, 3.4.21.107, 3.4.21.108, 3.4.21.109, 3.4.21.112, 3.4.21.117, 3.4.21.118, 3.4.21.12, 3.4.21.19, 3.4.21.2, 3.4.21.20, 3.4.21.25, 3.4.21.26, 3.4.21.3, 3.4.21.34, 3.4.21.35, 3.4.21.36, 3.4.21.37, 3.4.21.39, 3.4.21.4, 3.4.21.48, 3.4.21.49, 3.4.21.50, 3.4.21.53, 3.4.21.57, 3.4.21.59, 3.4.21.61, 3.4.21.62, 3.4.21.63, 3.4.21.64, 3.4.21.65, 3.4.21.66, 3.4.21.67, 3.4.21.70, 3.4.21.71, 3.4.21.76, 3.4.21.78, 3.4.21.79, 3.4.21.80, 3.4.21.81, 3.4.21.82, 3.4.21.90, 3.4.21.91, 3.4.21.92, 3.4.21.93, 3.4.21.94, 3.4.21.96, 3.4.21.97, 3.4.21.99, 3.4.22.1, 3.4.22.10, 3.4.22.15, 3.4.22.16, 3.4.22.2, 3.4.22.25, 3.4.22.27, 3.4.22.3, 3.4.22.30, 3.4.22.31, 3.4.22.32, 3.4.22.33, 3.4.22.34, 3.4.22.35, 3.4.22.37, 3.4.22.38, 3.4.22.39, 3.4.22.41, 3.4.22.42, 3.4.22.43, 3.4.22.44, 3.4.22.46, 3.4.22.47, 3.4.22.48, 3.4.22.50, 3.4.22.51, 3.4.22.52, 3.4.22.6, 3.4.22.67, 3.4.22.7, 3.4.22.8, 3.4.23.1, 3.4.23.12, 3.4.23.16, 3.4.23.18, 3.4.23.19, 3.4.23.2, 3.4.23.20, 3.4.23.21, 3.4.23.22, 3.4.23.23, 3.4.23.24, 3.4.23.25, 3.4.23.26, 3.4.23.28, 3.4.23.29, 3.4.23.3, 3.4.23.30, 3.4.23.31, 3.4.23.32, 3.4.23.34, 3.4.23.40, 3.4.23.41, 3.4.23.42, 3.4.23.44, 3.4.23.47, 3.4.23.49, 3.4.23.5, 3.4.24.1, 3.4.24.11, 3.4.24.12, 3.4.24.15, 3.4.24.17, 3.4.24.18, 3.4.24.20, 3.4.24.21, 3.4.24.22, 3.4.24.23, 3.4.24.24, 3.4.24.25, 3.4.24.26, 3.4.24.27, 3.4.24.28, 3.4.24.29, 3.4.24.30, 3.4.24.31, 3.4.24.33, 3.4.24.34, 3.4.24.35, 3.4.24.36, 3.4.24.37, 3.4.24.38, 3.4.24.39, 3.4.24.40, 3.4.24.41, 3.4.24.42, 3.4.24.43, 3.4.24.44, 3.4.24.45, 3.4.24.46, 3.4.24.47, 3.4.24.48, 3.4.24.49, 3.4.24.50, 3.4.24.51, 3.4.24.52, 3.4.24.53, 3.4.24.54, 3.4.24.6, 3.4.24.60, 3.4.24.61, 3.4.24.62, 3.4.24.63, 3.4.24.65, 3.4.24.66, 3.4.24.67, 3.4.24.69, 3.4.24.72, 3.4.24.73, 3.4.24.74, 3.4.24.78, 3.4.24.81, 3.4.24.83, 3.4.24.85, 3.4.25.1, 5.3.4.1), encoded by MetaCyc_GJ76_1770_MONOMER or MetaCyc_GJ76_2335_MONOMER or MetaCyc_GJ76_2580_MONOMER or MetaCyc_GJ76_2690_MONOMER or MetaCyc_GJ76_4006_MONOMER or MetaCyc_GJ76_5831_MONOMER or MetaCyc_GJ76_6526_MONOMER or MetaCyc_GJ76_6556_MONOMER or MetaCyc_GJ76_7075_MONOMER or MetaCyc_GJ76_7078_MONOMER or MetaCyc_GJ76_7238_MONOMER or MetaCyc_GJ76_7192_MONOMER or MetaCyc_GJ76_7198_MONOMER or MetaCyc_GJ76_787_MONOMER or MetaCyc_GJ76_821_MONOMER or MetaCyc_GJ76_1631_MONOMER or MetaCyc_GJ76_3011_MONOMER or MetaCyc_GJ76_4215_MONOMER or MetaCyc_GJ76_4547_MONOMER or MetaCyc_GJ76_4836_MONOMER or MetaCyc_GJ76_5513_MONOMER or MetaCyc_GJ76_6038_MONOMER or MetaCyc_GJ76_6397_MONOMER or MetaCyc_GJ76_7669_MONOMER or MetaCyc_GJ76_8326_MONOMER.
- H2O + a peptide with a leader sequence <=> a leader sequence + a peptide in the intracellular. MNXR61786_i (EC 3.4.21.89), encoded by MetaCyc_GJ76_2503_MONOMER or MetaCyc_GJ76_2504_MONOMER or MetaCyc_GJ76_2505_MONOMER or MetaCyc_GJ76_2506_MONOMER.
- H2O + protein polypeptide chain <=> an L-amino acid + a peptide in the intracellular. MNXR61741_i (EC 3.4.11.-, 3.4.11.13, 3.4.11.22, 3.4.11.23), encoded by MetaCyc_GJ76_928_MONOMER or MetaCyc_GJ76_3647_MONOMER or MetaCyc_GJ76_4379_MONOMER or MetaCyc_GJ76_5836_MONOMER or MetaCyc_GJ76_6119_MONOMER or MetaCyc_GJ76_6734_MONOMER or MetaCyc_GJ76_6770_MONOMER.
- 5-L-glutamyl amino acid + a peptide <=> a (5-L-glutamyl)-L-peptide + an L-amino acid in the intracellular. MNXR61958_i (EC 2.3.2.2), encoded by MetaCyc_GJ76_1702_MONOMER or MetaCyc_GJ76_1715_MONOMER.
- H2O + protein polypeptide chain <=> a peptide in the intracellular. MNXR61807_i (EC 3.4.24.-, 3.4.24.55, 3.4.24.76, 3.4.24.77), encoded by MetaCyc_GJ76_787_MONOMER or MetaCyc_GJ76_821_MONOMER or MetaCyc_GJ76_1631_MONOMER or MetaCyc_GJ76_3011_MONOMER or MetaCyc_GJ76_4215_MONOMER or MetaCyc_GJ76_4547_MONOMER or MetaCyc_GJ76_4836_MONOMER or MetaCyc_GJ76_5513_MONOMER or MetaCyc_GJ76_6038_MONOMER or MetaCyc_GJ76_6397_MONOMER or MetaCyc_GJ76_8326_MONOMER.
- oligopeptide <=> a peptide in the intracellular. MNXR61783_i (EC 3.4.21.83, 3.4.24.16, 3.4.24.70), encoded by MetaCyc_GJ76_787_MONOMER or MetaCyc_GJ76_821_MONOMER or MetaCyc_GJ76_1631_MONOMER or MetaCyc_GJ76_3011_MONOMER or MetaCyc_GJ76_4215_MONOMER or MetaCyc_GJ76_4547_MONOMER or MetaCyc_GJ76_4836_MONOMER or MetaCyc_GJ76_5513_MONOMER or MetaCyc_GJ76_6038_MONOMER or MetaCyc_GJ76_6397_MONOMER or MetaCyc_GJ76_8326_MONOMER.
- H2O + polypeptide <=> a peptide + tripeptide in the intracellular. MNXR61753_i (EC 3.4.14.10, 3.4.14.9), encoded by MetaCyc_GJ76_5696_MONOMER or MetaCyc_GJ76_7681_MONOMER.
- L-proline + a peptide <=> a L-prolyl peptide + H2O in the intracellular. MNXR61747_i (EC 3.4.11.5), encoded by MetaCyc_GJ76_888_MONOMER.
- H2O + a protein with N-terminal methionine <=> L-methionine zwitterion + a peptide in the intracellular. MNXR61744_i (EC 3.4.11.18), encoded by MetaCyc_GJ76_1714_MONOMER or MetaCyc_GJ76_3556_MONOMER or MetaCyc_GJ76_6487_MONOMER.
- H(+) + acetate + L-methionine zwitterion <=> methanethiol + O-acetyl-L-homoserine zwitterion in the intracellular. O-acetyl-L-homoserine:methanethiol 3-amino-3-carboxypropyltransferase (EC 2.5.1.49, 4.2.99.10), encoded by MetaCyc_GJ76_7181_MONOMER.
- 1-methylthio-xylulose 5-phosphate: C6H11O7PS + 2 H(+) <=> 1-deoxy-D-xylulose 5-phosphate(2-) + methanethiol in the intracellular. RXN-14007, no gene assigned.
- 4-methyl-5-(2-phosphonatooxyethyl)thiazole(2-) <=> C15815 + 1-deoxy-D-xylulose 5-phosphate(2-) + L-tyrosine zwitterion in the intracellular. R07464, encoded by SCAB_67721.
- 2-iminoacetate + C15815 + L-tyrosine zwitterion <=> 4-methyl-5-(2-phosphonatooxyethyl)thiazole(2-) in the intracellular. R07465, encoded by SCAB_67721.
- thioredoxin + L-methionine (R)-S-oxide zwitterion <=> thioredoxin disulfide + H2O + L-methionine zwitterion in the intracellular. L-methionine:thioredoxin-disulfide S-oxidoreductase [L-methionine (R)-S-oxide-forming] (EC 1.8.4.14), encoded by MetaCyc_GJ76_3333_MONOMER.
- thioredoxin + ribonucleoside diphosphate <=> thioredoxin disulfide + H2O + 2'-deoxyribonucleoside diphosphate in the intracellular. 2'-Deoxyribonucleoside diphosphate:oxidized-thioredoxin 2'-oxidoreductase (EC 1.17.4.1), encoded by MetaCyc_GJ76_2924_MONOMER or MetaCyc_GJ76_2925_MONOMER.
- H2O + a O-sialoglycoprotein <=> a peptide in the intracellular. MNXR61809_i (EC 3.4.24.57), encoded by MetaCyc_GJ76_3531_MONOMER or MetaCyc_GJ76_3533_MONOMER.
- H2O + protein polypeptide chain <=> a peptide + dipeptide in the intracellular. MNXR61754_i (EC 3.4.14.11), encoded by MetaCyc_GJ76_1789_MONOMER.
- H2O + polypeptide <=> a peptide + dipeptide in the intracellular. MNXR61757_i (EC 3.4.14.5), encoded by MetaCyc_GJ76_3036_MONOMER.
- H(+) + a peptidoglycan dimer (meso-diaminopimelate containing) + Undecaprenyl diphosphate <=> 2 N-acetylmuramoyl-L-alanyl-D-glutamyl-meso-2,6-diaminopimelyl-D-alanyl-D-alanine-diphosphoundecaprenyl-N-acetylglucosamine in the intracellular. MNXR63920_i (EC 2.4.1.129), encoded by MetaCyc_GJ76_6651_MONOMER.
- H(+) + H(+) + 3-ureido-isobutyrate + H2O <=> CO(2) + NH4(+) + (R)-3-aminoisobutyric acid zwitterion in the intracellular. MNXR55115_i (EC 3.5.1.6), encoded by MetaCyc_GJ76_1708_MONOMER.
- glycine + a [glycine-cleavage complex H protein] N6-lipoyl-L-lysine <=> a [glycine-cleavage complex H protein] N6-aminomethyldihydrolipoyl-L-lysine + CO(2) in the intracellular. MNXR20389_i (EC 1.4.4.2), no gene assigned.
- H2O + octanal + NAD(+) <=> 2 H(+) + NADH(2-) + octanoate in the intracellular. MNXR20704_i (EC 1.2.1.3), encoded by MetaCyc_GJ76_805_MONOMER or MetaCyc_GJ76_927_MONOMER or MetaCyc_GJ76_1409_MONOMER or MetaCyc_GJ76_1418_MONOMER or MetaCyc_GJ76_1433_MONOMER or MetaCyc_GJ76_2457_MONOMER or MetaCyc_GJ76_2468_MONOMER or MetaCyc_GJ76_2476_MONOMER or MetaCyc_GJ76_2595_MONOMER or MetaCyc_GJ76_3363_MONOMER or MetaCyc_GJ76_3364_MONOMER or MetaCyc_GJ76_3494_MONOMER or MetaCyc_GJ76_3875_MONOMER or MetaCyc_GJ76_4407_MONOMER or MetaCyc_GJ76_5075_MONOMER or MetaCyc_GJ76_6919_MONOMER or MetaCyc_GJ76_7114_MONOMER or MetaCyc_GJ76_7233_MONOMER or MetaCyc_GJ76_7703_MONOMER or MetaCyc_GJ76_7814_MONOMER or MetaCyc_GJ76_7944_MONOMER or MetaCyc_GJ76_8580_MONOMER or MetaCyc_GJ76_8684_MONOMER or MetaCyc_GJ76_8748_MONOMER or MetaCyc_GJ76_8837_MONOMER or MetaCyc_GJ76_8849_MONOMER.
- diphosphate(3-) + AMP + octanoyl-CoA(4-) <=> CoA + ATP + octanoate in the intracellular. MNXR2041_i (EC 6.2.1.2, 6.2.1.3), encoded by MetaCyc_GJ76_192_MONOMER or MetaCyc_GJ76_754_MONOMER or MetaCyc_GJ76_1604_MONOMER or MetaCyc_GJ76_1766_MONOMER or MetaCyc_GJ76_2318_MONOMER or MetaCyc_GJ76_3709_MONOMER or MetaCyc_GJ76_4577_MONOMER or MetaCyc_GJ76_5005_MONOMER or MetaCyc_GJ76_6024_MONOMER or MetaCyc_GJ76_6608_MONOMER or MetaCyc_GJ76_8306_MONOMER or MetaCyc_GJ76_8309_MONOMER or MetaCyc_GJ76_8311_MONOMER or MetaCyc_GJ76_8597_MONOMER.
- phytenate: C20H37O2 + ATP + CoA <=> phytenoyl-CoA: C41H68N7O17P3S + AMP + diphosphate(3-) in the intracellular. RXN66-480, encoded by MetaCyc_GJ76_192_MONOMER or MetaCyc_GJ76_754_MONOMER or MetaCyc_GJ76_1604_MONOMER or MetaCyc_GJ76_1766_MONOMER or MetaCyc_GJ76_2318_MONOMER or MetaCyc_GJ76_3709_MONOMER or MetaCyc_GJ76_4577_MONOMER or MetaCyc_GJ76_5005_MONOMER or MetaCyc_GJ76_6024_MONOMER or MetaCyc_GJ76_6608_MONOMER or MetaCyc_GJ76_8306_MONOMER or MetaCyc_GJ76_8309_MONOMER or MetaCyc_GJ76_8311_MONOMER or MetaCyc_GJ76_8597_MONOMER.
- H(+) + diphosphate(3-) + GTP <=> H(+) + guanosine 3'-diphosphate 5'-triphosphate + H2O in the intracellular. MNXR63945_i (EC 3.1.7.2), encoded by MetaCyc_GJ76_7345_MONOMER.
- diphosphate(3-) + AMP + a (R)-2-hydroxy straight chain 2,3,4-saturated fatty acyl CoA <=> CoA + ATP + a (R)-2-hydroxy straight chain 2,3,4-saturated fatty acid in the intracellular. MNXR64146_i (EC 6.2.1.-), no gene assigned.
- 2 Geranylgeranyl diphosphate <=> 2 diphosphate(3-) + all-trans-phytoene in the intracellular. geranylgeranyl-diphosphate:geranylgeranyl-diphosphate geranylgeranyltransferase (EC 2.5.1.-, 2.5.1.99), encoded by MetaCyc_GJ76_1233_MONOMER or MetaCyc_GJ76_1234_MONOMER.
- 2 trans,trans,cis-Geranylgeranyl diphosphate <=> 2 diphosphate(3-) + 15-cis-phytoene in the intracellular. MNXR62927_i (EC 2.5.1.32), encoded by MetaCyc_GJ76_1233_MONOMER or MetaCyc_GJ76_1234_MONOMER.
- H(+) + a 1,2-diacylglycerol-3-phosphate + CTP(3-) <=> diphosphate(3-) + a CDP-2,3,4-saturated-diacylglycerol in the intracellular. MNXR63932_i (EC 2.7.7.41), encoded by MetaCyc_GJ76_7977_MONOMER.
- diphosphate(3-) + AMP + a 2'-phospho-[ligated tRNA] <=> a 5' half-tRNA molecule with a 2',3' cyclic phosphate on its 3' end + ATP + a 3' half-tRNA molecule with a hydroxyl on its 5' end in the intracellular. MNXR21892_i (EC 6.5.1.-), encoded by MetaCyc_GJ76_4976_MONOMER.
- H(+) + ribonucleoside triphosphate + alpha-D-glucose 1-phosphate(2-) <=> diphosphate(3-) + an NDP-α-D-glucose in the intracellular. MNXR37482_i (EC 2.7.7.-), no gene assigned.
- an NDP-4-dehydro-6-deoxy-α-D-glucose + H2O <=> an NDP-α-D-glucose in the intracellular. MNXR21842_i (EC 4.2.1.-), encoded by MetaCyc_GJ76_8228_MONOMER.
- 2 H(+) + 3-oxocholest-4-en-26-oate + CoA + ATP <=> diphosphate(3-) + AMP + 3-oxocholest-4-en-26-oyl-CoA in the intracellular. MNXR62670_i (EC 6.2.1.3), encoded by MetaCyc_GJ76_192_MONOMER or MetaCyc_GJ76_754_MONOMER or MetaCyc_GJ76_1604_MONOMER or MetaCyc_GJ76_1766_MONOMER or MetaCyc_GJ76_2318_MONOMER or MetaCyc_GJ76_3709_MONOMER or MetaCyc_GJ76_4577_MONOMER or MetaCyc_GJ76_5005_MONOMER or MetaCyc_GJ76_6024_MONOMER or MetaCyc_GJ76_6608_MONOMER or MetaCyc_GJ76_8306_MONOMER or MetaCyc_GJ76_8309_MONOMER or MetaCyc_GJ76_8311_MONOMER or MetaCyc_GJ76_8597_MONOMER.
- diphosphate(3-) + AMP + 3-[(3aS,4S,7aS)-7a-methyl-1,5-dioxo-octahydro-1H-inden-4-yl]propanoyl-CoA <=> CoA + ATP + 9,17-dioxo-1,2,3,4,10,19-hexanorandrostan-5-oate in the intracellular. MNXR22341_i (EC 6.2.1.3), encoded by MetaCyc_GJ76_192_MONOMER or MetaCyc_GJ76_754_MONOMER or MetaCyc_GJ76_1604_MONOMER or MetaCyc_GJ76_1766_MONOMER or MetaCyc_GJ76_2318_MONOMER or MetaCyc_GJ76_3709_MONOMER or MetaCyc_GJ76_4577_MONOMER or MetaCyc_GJ76_5005_MONOMER or MetaCyc_GJ76_6024_MONOMER or MetaCyc_GJ76_6608_MONOMER or MetaCyc_GJ76_8306_MONOMER or MetaCyc_GJ76_8309_MONOMER or MetaCyc_GJ76_8311_MONOMER or MetaCyc_GJ76_8597_MONOMER.
- pristanate + CoA + ATP <=> pristanoyl-CoA + diphosphate(3-) + AMP in the intracellular. RXN66-484, encoded by MetaCyc_GJ76_192_MONOMER or MetaCyc_GJ76_754_MONOMER or MetaCyc_GJ76_1604_MONOMER or MetaCyc_GJ76_1766_MONOMER or MetaCyc_GJ76_2318_MONOMER or MetaCyc_GJ76_3709_MONOMER or MetaCyc_GJ76_4577_MONOMER or MetaCyc_GJ76_5005_MONOMER or MetaCyc_GJ76_6024_MONOMER or MetaCyc_GJ76_6608_MONOMER or MetaCyc_GJ76_8306_MONOMER or MetaCyc_GJ76_8309_MONOMER or MetaCyc_GJ76_8311_MONOMER or MetaCyc_GJ76_8597_MONOMER.
- diphosphate(3-) + AMP + oleoyl-CoA(4-) <=> CoA + ATP + oleate in the intracellular. MNXR2010_i (EC 6.2.1.3), encoded by MetaCyc_GJ76_192_MONOMER or MetaCyc_GJ76_754_MONOMER or MetaCyc_GJ76_1604_MONOMER or MetaCyc_GJ76_1766_MONOMER or MetaCyc_GJ76_2318_MONOMER or MetaCyc_GJ76_3709_MONOMER or MetaCyc_GJ76_4577_MONOMER or MetaCyc_GJ76_5005_MONOMER or MetaCyc_GJ76_6024_MONOMER or MetaCyc_GJ76_6608_MONOMER or MetaCyc_GJ76_8306_MONOMER or MetaCyc_GJ76_8309_MONOMER or MetaCyc_GJ76_8311_MONOMER or MetaCyc_GJ76_8597_MONOMER.
- H2O + an all-trans-retinyl ester <=> oleate + all-trans-retinol in the intracellular. MNXR22237_i (EC 3.1.1.1), encoded by MetaCyc_GJ76_1860_MONOMER or MetaCyc_GJ76_2171_MONOMER or MetaCyc_GJ76_8607_MONOMER.
- diphosphate(3-) + AMP + acyl-CoA <=> CoA + ATP + oleate in the intracellular. MNXR22988_i (EC 6.2.1.3), encoded by MetaCyc_GJ76_192_MONOMER or MetaCyc_GJ76_754_MONOMER or MetaCyc_GJ76_1604_MONOMER or MetaCyc_GJ76_1766_MONOMER or MetaCyc_GJ76_2318_MONOMER or MetaCyc_GJ76_3709_MONOMER or MetaCyc_GJ76_4577_MONOMER or MetaCyc_GJ76_5005_MONOMER or MetaCyc_GJ76_6024_MONOMER or MetaCyc_GJ76_6608_MONOMER or MetaCyc_GJ76_8306_MONOMER or MetaCyc_GJ76_8309_MONOMER or MetaCyc_GJ76_8311_MONOMER or MetaCyc_GJ76_8597_MONOMER.
- diphosphate(3-) + (Z)-15-tetracosenoyl-CoA + AMP <=> CoA + ATP + nervonate in the intracellular. MNXR55353_i (EC 6.2.1.3), encoded by MetaCyc_GJ76_192_MONOMER or MetaCyc_GJ76_754_MONOMER or MetaCyc_GJ76_1604_MONOMER or MetaCyc_GJ76_1766_MONOMER or MetaCyc_GJ76_2318_MONOMER or MetaCyc_GJ76_3709_MONOMER or MetaCyc_GJ76_4577_MONOMER or MetaCyc_GJ76_5005_MONOMER or MetaCyc_GJ76_6024_MONOMER or MetaCyc_GJ76_6608_MONOMER or MetaCyc_GJ76_8306_MONOMER or MetaCyc_GJ76_8309_MONOMER or MetaCyc_GJ76_8311_MONOMER or MetaCyc_GJ76_8597_MONOMER.
- diphosphate(3-) + AMP + a 3-methyl-branched 2,3,4-saturated fatty acyl-CoA <=> CoA + ATP + a 3-methyl-branched 2,3,4-saturated fatty acid in the intracellular. MNXR64141_i (EC 6.2.1.-), encoded by MetaCyc_GJ76_192_MONOMER or MetaCyc_GJ76_754_MONOMER or MetaCyc_GJ76_1604_MONOMER or MetaCyc_GJ76_1766_MONOMER or MetaCyc_GJ76_2318_MONOMER or MetaCyc_GJ76_3709_MONOMER or MetaCyc_GJ76_4577_MONOMER or MetaCyc_GJ76_5005_MONOMER or MetaCyc_GJ76_6024_MONOMER or MetaCyc_GJ76_6608_MONOMER or MetaCyc_GJ76_8306_MONOMER or MetaCyc_GJ76_8309_MONOMER or MetaCyc_GJ76_8311_MONOMER or MetaCyc_GJ76_8597_MONOMER.
- diphosphate(3-) + AMP + linoleoyl-CoA(4-) <=> CoA + linoleate + ATP in the intracellular. MNXR2015_i (EC 6.2.1.3), encoded by MetaCyc_GJ76_192_MONOMER or MetaCyc_GJ76_754_MONOMER or MetaCyc_GJ76_1604_MONOMER or MetaCyc_GJ76_1766_MONOMER or MetaCyc_GJ76_2318_MONOMER or MetaCyc_GJ76_3709_MONOMER or MetaCyc_GJ76_4577_MONOMER or MetaCyc_GJ76_5005_MONOMER or MetaCyc_GJ76_6024_MONOMER or MetaCyc_GJ76_6608_MONOMER or MetaCyc_GJ76_8306_MONOMER or MetaCyc_GJ76_8309_MONOMER or MetaCyc_GJ76_8311_MONOMER or MetaCyc_GJ76_8597_MONOMER.
- a 2-methyl branched 2,3,4-saturated fatty acid: + CoA + ATP <=> a 2-methyl branched 2,3,4-saturated fatty acyl-CoA: + diphosphate(3-) + AMP in the intracellular. RXN66-483, encoded by MetaCyc_GJ76_192_MONOMER or MetaCyc_GJ76_754_MONOMER or MetaCyc_GJ76_1604_MONOMER or MetaCyc_GJ76_1766_MONOMER or MetaCyc_GJ76_2318_MONOMER or MetaCyc_GJ76_3709_MONOMER or MetaCyc_GJ76_4577_MONOMER or MetaCyc_GJ76_5005_MONOMER or MetaCyc_GJ76_6024_MONOMER or MetaCyc_GJ76_6608_MONOMER or MetaCyc_GJ76_8306_MONOMER or MetaCyc_GJ76_8309_MONOMER or MetaCyc_GJ76_8311_MONOMER or MetaCyc_GJ76_8597_MONOMER.
- caprate + CoA + ATP <=> diphosphate(3-) + AMP + decanoyl-CoA in the intracellular. MNXR1994_i (EC 6.2.1.3), encoded by MetaCyc_GJ76_192_MONOMER or MetaCyc_GJ76_754_MONOMER or MetaCyc_GJ76_1604_MONOMER or MetaCyc_GJ76_1766_MONOMER or MetaCyc_GJ76_2318_MONOMER or MetaCyc_GJ76_3709_MONOMER or MetaCyc_GJ76_4577_MONOMER or MetaCyc_GJ76_5005_MONOMER or MetaCyc_GJ76_6024_MONOMER or MetaCyc_GJ76_6608_MONOMER or MetaCyc_GJ76_8306_MONOMER or MetaCyc_GJ76_8309_MONOMER or MetaCyc_GJ76_8311_MONOMER or MetaCyc_GJ76_8597_MONOMER.
- diphosphate(3-) + AMP + eicosapentaenoyl-CoA <=> CoA + all-cis-5,8,11,14,17-icosapentaenoate + ATP in the intracellular. MNXR62726_i (EC 6.2.1.3), encoded by MetaCyc_GJ76_192_MONOMER or MetaCyc_GJ76_754_MONOMER or MetaCyc_GJ76_1604_MONOMER or MetaCyc_GJ76_1766_MONOMER or MetaCyc_GJ76_2318_MONOMER or MetaCyc_GJ76_3709_MONOMER or MetaCyc_GJ76_4577_MONOMER or MetaCyc_GJ76_5005_MONOMER or MetaCyc_GJ76_6024_MONOMER or MetaCyc_GJ76_6608_MONOMER or MetaCyc_GJ76_8306_MONOMER or MetaCyc_GJ76_8309_MONOMER or MetaCyc_GJ76_8311_MONOMER or MetaCyc_GJ76_8597_MONOMER.
- diphosphate(3-) + AMP + α-linolenoyl-CoA <=> CoA + ATP + alpha-linolenate in the intracellular. MNXR55347_i (EC 6.2.1.3), encoded by MetaCyc_GJ76_192_MONOMER or MetaCyc_GJ76_754_MONOMER or MetaCyc_GJ76_1604_MONOMER or MetaCyc_GJ76_1766_MONOMER or MetaCyc_GJ76_2318_MONOMER or MetaCyc_GJ76_3709_MONOMER or MetaCyc_GJ76_4577_MONOMER or MetaCyc_GJ76_5005_MONOMER or MetaCyc_GJ76_6024_MONOMER or MetaCyc_GJ76_6608_MONOMER or MetaCyc_GJ76_8306_MONOMER or MetaCyc_GJ76_8309_MONOMER or MetaCyc_GJ76_8311_MONOMER or MetaCyc_GJ76_8597_MONOMER.
- diphosphate(3-) + RNA <=> RNA + ribonucleoside triphosphate in the intracellular. MNXR14612_i (EC 2.7.7.48, 2.7.7.6), encoded by MetaCyc_GJ76_3551_MONOMER or MetaCyc_GJ76_3601_MONOMER or MetaCyc_GJ76_3602_MONOMER or MetaCyc_GJ76_4470_MONOMER.
- RNA + ribonucleoside diphosphate <=> RNA + phosphate in the intracellular. MNXR17217_i (EC 2.7.7.56, 2.7.7.8), encoded by MetaCyc_GJ76_2419_MONOMER.
- RNA + H2O <=> a 3' phosphooligonucleotide + nucleoside 3'-phosphate in the intracellular. MNXR61660_i (EC 3.1.27.1, 3.1.27.5), encoded by MetaCyc_GJ76_4214_MONOMER or MetaCyc_GJ76_5542_MONOMER or MetaCyc_GJ76_5685_MONOMER or MetaCyc_GJ76_6040_MONOMER or MetaCyc_GJ76_6427_MONOMER or MetaCyc_GJ76_6430_MONOMER.
- H(+) + ATP + ribonucleoside diphosphate <=> ribonucleoside triphosphate + ADP in the intracellular. ATP:nucleoside-diphosphate phosphotransferase (EC 2.7.4.6), encoded by MetaCyc_GJ76_5871_MONOMER.
- H(+) + canavaninosuccinate + diphosphate(3-) + AMP <=> O-ureidohomoserine + ATP + L-aspartate(1-) in the intracellular. MNXR20784_i (EC 6.3.4.5), encoded by MetaCyc_GJ76_4283_MONOMER.
- carbamoyl phosphate(2-) + L-canaline <=> O-ureidohomoserine + phosphate in the intracellular. MNXR23556_i (EC 2.1.3.-), encoded by MetaCyc_GJ76_2209_MONOMER.
- H(+) + succinate(2-) + Iminoaspartate <=> L-aspartate(1-) + fumarate(2-) in the intracellular. MNXR55084_i (EC 1.4.3.-, 1.4.3.16), encoded by MetaCyc_GJ76_3841_MONOMER.
- glycolate + fumarate(2-) <=> 2-(carboxylatomethoxy)succinate(3-) in the intracellular. carboxymethyloxysuccinate glycolate-lyase (fumarate-forming) (EC 4.2.99.12), encoded by MetaCyc_GJ76_6840_MONOMER.
- L-canavanine + fumarate(2-) <=> canavaninosuccinate in the intracellular. MNXR22505_i (EC 4.3.2.1), encoded by MetaCyc_GJ76_7276_MONOMER.
- 2'-deoxyribonucleoside triphosphate + DNA <=> diphosphate(3-) + DNA in the intracellular. Deoxynucleoside triphosphate:DNA deoxynucleotidyltransferase (EC 2.7.7.31, 2.7.7.49, 2.7.7.7), encoded by MetaCyc_GJ76_903_MONOMER or MetaCyc_GJ76_3891_MONOMER or MetaCyc_GJ76_3913_MONOMER or MetaCyc_GJ76_3955_MONOMER or MetaCyc_GJ76_4452_MONOMER or MetaCyc_GJ76_4642_MONOMER or MetaCyc_GJ76_6680_MONOMER or MetaCyc_GJ76_6753_MONOMER or MetaCyc_GJ76_7080_MONOMER or MetaCyc_GJ76_7854_MONOMER.
- DNA <=> DNA + a nucleoside monophosphate in the intracellular. MNXR36846_i (EC 3.1.11.2), encoded by MetaCyc_GJ76_5192_MONOMER.
- H2O + a nucleoside monophosphate <=> ribonucleoside + phosphate in the intracellular. 5'-ribonucleotide phosphohydrolase (EC 3.1.3.31, 3.1.3.5), encoded by MetaCyc_GJ76_4831_MONOMER or MetaCyc_GJ76_6738_MONOMER or MetaCyc_GJ76_8620_MONOMER.
- DNA <=> a nucleoside monophosphate in the intracellular. MNXR37948_i (EC 3.1.11.-), encoded by MetaCyc_GJ76_903_MONOMER or MetaCyc_GJ76_4642_MONOMER.
- H2O + a RNA-DNA hybrid <=> DNA + a nucleoside monophosphate in the intracellular. MNXR61655_i (EC 3.1.26.4), encoded by MetaCyc_GJ76_2347_MONOMER or MetaCyc_GJ76_8386_MONOMER.
- a tRNA precursor with a 5' extension and a long 3' trailer <=> a tRNA precursor with a 5' extension and a short 3' extension + a nucleoside monophosphate in the intracellular. MNXR37998_i (EC 3.1.13.1), encoded by MetaCyc_GJ76_4214_MONOMER or MetaCyc_GJ76_5542_MONOMER or MetaCyc_GJ76_5685_MONOMER or MetaCyc_GJ76_6040_MONOMER or MetaCyc_GJ76_6427_MONOMER or MetaCyc_GJ76_6430_MONOMER.
- a polycistronic tRNA precursor <=> a tRNA precursor with a 5' extension and a short 3' extension + a polycistronic tRNA precursor in the intracellular. MNXR24313_i (EC 3.1.26.12), encoded by MetaCyc_GJ76_4214_MONOMER or MetaCyc_GJ76_5542_MONOMER or MetaCyc_GJ76_5685_MONOMER or MetaCyc_GJ76_6040_MONOMER or MetaCyc_GJ76_6427_MONOMER or MetaCyc_GJ76_6430_MONOMER.